modelDecompSCT_new2 (opencobra/COBRA.papers): Exchange/demand reaction (part 1 of 2)
Organism: Homo sapiens
1743 reactions and 31 genes.

- Chondroitin Sulfate B / Dermatan Sulfate (Idoa2S-GalNac4S) Proteoglycan <=> in the boundary. Exchange of Chondroitin Sulfate B / Dermatan Sulfate (Idoa2S-Galnac4S) Proteoglycan, no gene assigned.
- 133 H2O + 133 ATP + Apoa1 => 133 ADP + 133 Orthophosphate + 30 L-Glutamate + 16 L-Aspartate + 23 L-Alanine + 11 Glycine + 5 L-Asparagine + 19 L-Glutamine + 16 L-Serine + 12 L-Threonine + 22 L-Lysine + 17 L-Arginine + 4 L-Methionine + 6 L-Histidine + 7 L-Tyrosine + 41 L-Leucine + 5 L-Tryptophan + 10 L-Proline + 8 L-Phenylalanine + 15 L-Valine. Protein Degradation, no gene assigned.
- 2436 H2O + 2436 ATP + 62 L-Glutamate + 36 L-Aspartate + 63 L-Alanine + 13 Glycine + 17 L-Asparagine + 35 L-Cysteine + 20 L-Glutamine + 28 L-Serine + 29 L-Threonine + 60 L-Lysine + 27 L-Arginine + 7 L-Methionine + 16 L-Histidine + 19 L-Tyrosine + 9 L-Isoleucine + 64 L-Leucine + 2 L-Tryptophan + 24 L-Proline + 35 L-Phenylalanine + 43 L-Valine => 1827 ADP + 1827 Orthophosphate + 609 AMP + 609 Diphosphate + Albumin. Albumin Protein Assembly, encoded by ALB.
- 1692 H2O + 1692 ATP + 29 L-Glutamate + 25 L-Aspartate + 34 L-Alanine + 16 Glycine + 19 L-Asparagine + 3 L-Cysteine + 17 L-Glutamine + 30 L-Serine + 29 L-Threonine + 26 L-Lysine + 16 L-Arginine + 14 L-Methionine + 9 L-Histidine + 9 L-Tyrosine + 20 L-Isoleucine + 59 L-Leucine + 3 L-Tryptophan + 16 L-Proline + 25 L-Phenylalanine + 24 L-Valine => 1269 ADP + 1269 Orthophosphate + 423 AMP + 423 Diphosphate + Antichymotrypsin. Serpin Peptidase Inhibitor, Clade A (Alpha-1 Antiproteinase, Antitrypsin), Member 3 Protein Assembly, encoded by SERPINA3.
- 1672 H2O + 1672 ATP + 32 L-Glutamate + 24 L-Aspartate + 26 L-Alanine + 24 Glycine + 19 L-Asparagine + 3 L-Cysteine + 18 L-Glutamine + 25 L-Serine + 30 L-Threonine + 34 L-Lysine + 7 L-Arginine + 10 L-Methionine + 13 L-Histidine + 6 L-Tyrosine + 20 L-Isoleucine + 51 L-Leucine + 3 L-Tryptophan + 19 L-Proline + 27 L-Phenylalanine + 27 L-Valine => 1254 ADP + 1254 Orthophosphate + 418 AMP + 418 Diphosphate + Antitrypsin. Serpin Peptidase Inhibitor, Clade A (Alpha-1 Antiproteinase, Antitrypsin), Member 1 Protein Assembly, encoded by SERPINA1.
- 209 H2O + 209 ATP + Antitrypsin => 209 ADP + 209 Orthophosphate + 32 L-Glutamate + 24 L-Aspartate + 26 L-Alanine + 24 Glycine + 19 L-Asparagine + 3 L-Cysteine + 18 L-Glutamine + 25 L-Serine + 30 L-Threonine + 34 L-Lysine + 7 L-Arginine + 10 L-Methionine + 13 L-Histidine + 6 L-Tyrosine + 20 L-Isoleucine + 51 L-Leucine + 3 L-Tryptophan + 19 L-Proline + 27 L-Phenylalanine + 27 L-Valine. Protein Degradation, no gene assigned.
- 496 H2O + 496 ATP + 5 L-Glutamate + 8 L-Aspartate + 11 L-Alanine + 6 Glycine + L-Asparagine + 2 L-Cysteine + 7 L-Glutamine + 8 L-Serine + 6 L-Threonine + 4 L-Lysine + 9 L-Arginine + 5 L-Methionine + L-Histidine + 4 L-Tyrosine + 4 L-Isoleucine + 20 L-Leucine + 9 L-Proline + 3 L-Phenylalanine + 11 L-Valine => 372 ADP + 372 Orthophosphate + 124 AMP + 124 Diphosphate + Apo-ACP. NADH Dehydrogenase (Ubiquinone) 1, AlphaBeta Subcomplex, 1 Protein Assembly, encoded by NDUFAB1.
- 62 H2O + 62 ATP + Apo-ACP => 62 ADP + 62 Orthophosphate + 5 L-Glutamate + 8 L-Aspartate + 11 L-Alanine + 6 Glycine + L-Asparagine + 2 L-Cysteine + 7 L-Glutamine + 8 L-Serine + 6 L-Threonine + 4 L-Lysine + 9 L-Arginine + 5 L-Methionine + L-Histidine + 4 L-Tyrosine + 4 L-Isoleucine + 20 L-Leucine + 9 L-Proline + 3 L-Phenylalanine + 11 L-Valine. Protein Degradation, no gene assigned.
- 404 H2O + 404 ATP + 8 L-Glutamate + 4 L-Aspartate + 7 L-Alanine + 5 Glycine + L-Asparagine + 8 L-Glutamine + 9 L-Serine + 10 L-Threonine + 6 L-Lysine + 2 L-Arginine + 3 L-Methionine + 5 L-Tyrosine + L-Isoleucine + 15 L-Leucine + L-Tryptophan + 5 L-Proline + 4 L-Phenylalanine + 7 L-Valine => 303 ADP + 303 Orthophosphate + 101 AMP + 101 Diphosphate + ApoC2. Apo-Cii Protein Assembly, encoded by APOC2.
- 396 H2O + 396 ATP + 5 L-Glutamate + 7 L-Aspartate + 15 L-Alanine + 3 Glycine + 6 L-Glutamine + 12 L-Serine + 5 L-Threonine + 6 L-Lysine + 4 L-Arginine + 3 L-Methionine + L-Histidine + 2 L-Tyrosine + 11 L-Leucine + 3 L-Tryptophan + 3 L-Proline + 4 L-Phenylalanine + 9 L-Valine => 297 ADP + 297 Orthophosphate + 99 AMP + 99 Diphosphate + ApoC3. Apo-Ciii Protein Assembly, encoded by APOC3.
- 10696 H2O + 10696 ATP + 186 L-Glutamate + 176 L-Aspartate + 134 L-Alanine + 262 Glycine + 138 L-Asparagine + 48 L-Cysteine + 110 L-Glutamine + 278 L-Serine + 182 L-Threonine + 154 L-Lysine + 134 L-Arginine + 48 L-Methionine + 62 L-Histidine + 98 L-Tyrosine + 104 L-Isoleucine + 166 L-Leucine + 60 L-Tryptophan + 114 L-Proline + 98 L-Phenylalanine + 122 L-Valine => 8022 ADP + 8022 Orthophosphate + 2674 AMP + 2674 Diphosphate + Fibrinogen. Fibrinogen Alpha Chain Protein Assembly, encoded by FGA.
- 1337 H2O + 1337 ATP + Fibrinogen => 1337 ADP + 1337 Orthophosphate + 186 L-Glutamate + 176 L-Aspartate + 134 L-Alanine + 262 Glycine + 138 L-Asparagine + 48 L-Cysteine + 110 L-Glutamine + 278 L-Serine + 182 L-Threonine + 154 L-Lysine + 134 L-Arginine + 48 L-Methionine + 62 L-Histidine + 98 L-Tyrosine + 104 L-Isoleucine + 166 L-Leucine + 60 L-Tryptophan + 114 L-Proline + 98 L-Phenylalanine + 122 L-Valine. Protein Degradation, no gene assigned.
- 1624 H2O + 1624 ATP + 25 L-Glutamate + 25 L-Aspartate + 30 L-Alanine + 31 Glycine + 21 L-Asparagine + 12 L-Cysteine + 17 L-Glutamine + 18 L-Serine + 22 L-Threonine + 35 L-Lysine + 9 L-Arginine + 5 L-Methionine + 13 L-Histidine + 21 L-Tyrosine + 18 L-Isoleucine + 31 L-Leucine + 8 L-Tryptophan + 21 L-Proline + 8 L-Phenylalanine + 36 L-Valine => 1218 ADP + 1218 Orthophosphate + 406 AMP + 406 Diphosphate + Haptoglobin. Haptoglobin Protein Assembly, no gene assigned.
- 203 H2O + 203 ATP + Haptoglobin => 203 ADP + 203 Orthophosphate + 25 L-Glutamate + 25 L-Aspartate + 30 L-Alanine + 31 Glycine + 21 L-Asparagine + 12 L-Cysteine + 17 L-Glutamine + 18 L-Serine + 22 L-Threonine + 35 L-Lysine + 9 L-Arginine + 5 L-Methionine + 13 L-Histidine + 21 L-Tyrosine + 18 L-Isoleucine + 31 L-Leucine + 8 L-Tryptophan + 21 L-Proline + 8 L-Phenylalanine + 36 L-Valine. Protein Degradation, no gene assigned.
- 3240 H2O + 3240 ATP + 56 L-Glutamate + 36 L-Aspartate + 37 L-Alanine + 62 Glycine + 40 L-Asparagine + 48 L-Cysteine + 31 L-Glutamine + 56 L-Serine + 61 L-Threonine + 49 L-Lysine + 42 L-Arginine + 11 L-Methionine + 24 L-Histidine + 30 L-Tyrosine + 22 L-Isoleucine + 48 L-Leucine + 19 L-Tryptophan + 69 L-Proline + 21 L-Phenylalanine + 48 L-Valine => 2430 ADP + 2430 Orthophosphate + 810 AMP + 810 Diphosphate + Plasminogen. Plasminogen Protein Assembly, encoded by PLG.
- 405 H2O + 405 ATP + Plasminogen => 405 ADP + 405 Orthophosphate + 56 L-Glutamate + 36 L-Aspartate + 37 L-Alanine + 62 Glycine + 40 L-Asparagine + 48 L-Cysteine + 31 L-Glutamine + 56 L-Serine + 61 L-Threonine + 49 L-Lysine + 42 L-Arginine + 11 L-Methionine + 24 L-Histidine + 30 L-Tyrosine + 22 L-Isoleucine + 48 L-Leucine + 19 L-Tryptophan + 69 L-Proline + 21 L-Phenylalanine + 48 L-Valine. Protein Degradation, no gene assigned.
- 2488 H2O + 2488 ATP + 51 L-Glutamate + 35 L-Aspartate + 42 L-Alanine + 49 Glycine + 25 L-Asparagine + 26 L-Cysteine + 26 L-Glutamine + 38 L-Serine + 36 L-Threonine + 29 L-Lysine + 44 L-Arginine + 9 L-Methionine + 13 L-Histidine + 21 L-Tyrosine + 22 L-Isoleucine + 51 L-Leucine + 14 L-Tryptophan + 33 L-Proline + 21 L-Phenylalanine + 37 L-Valine => 1866 ADP + 1866 Orthophosphate + 622 AMP + 622 Diphosphate + Prothrombin. Prothrombin Protein Assembly, encoded by F2.
- 311 H2O + 311 ATP + Prothrombin => 311 ADP + 311 Orthophosphate + 51 L-Glutamate + 35 L-Aspartate + 42 L-Alanine + 49 Glycine + 25 L-Asparagine + 26 L-Cysteine + 26 L-Glutamine + 38 L-Serine + 36 L-Threonine + 29 L-Lysine + 44 L-Arginine + 9 L-Methionine + 13 L-Histidine + 21 L-Tyrosine + 22 L-Isoleucine + 51 L-Leucine + 14 L-Tryptophan + 33 L-Proline + 21 L-Phenylalanine + 37 L-Valine. Protein Degradation, no gene assigned.
- 2792 H2O + 2792 ATP + 42 L-Glutamate + 45 L-Aspartate + 61 L-Alanine + 52 Glycine + 34 L-Asparagine + 40 L-Cysteine + 17 L-Glutamine + 41 L-Serine + 30 L-Threonine + 58 L-Lysine + 27 L-Arginine + 10 L-Methionine + 19 L-Histidine + 26 L-Tyrosine + 15 L-Isoleucine + 65 L-Leucine + 8 L-Tryptophan + 32 L-Proline + 28 L-Phenylalanine + 48 L-Valine => 2094 ADP + 2094 Orthophosphate + 698 AMP + 698 Diphosphate + Apotransferin. T9 Protein Assembly, encoded by TFRC.
- 349 H2O + 349 ATP + Apotransferin => 349 ADP + 349 Orthophosphate + 42 L-Glutamate + 45 L-Aspartate + 61 L-Alanine + 52 Glycine + 34 L-Asparagine + 40 L-Cysteine + 17 L-Glutamine + 41 L-Serine + 30 L-Threonine + 58 L-Lysine + 27 L-Arginine + 10 L-Methionine + 19 L-Histidine + 26 L-Tyrosine + 15 L-Isoleucine + 65 L-Leucine + 8 L-Tryptophan + 32 L-Proline + 28 L-Phenylalanine + 48 L-Valine. Protein Degradation, no gene assigned.
- 664 H2O + 664 ATP + 6 L-Glutamate + 12 L-Aspartate + 11 L-Alanine + 10 Glycine + 4 L-Asparagine + 3 L-Cysteine + 10 L-Glutamine + 8 L-Serine + 12 L-Threonine + 11 L-Lysine + 9 L-Arginine + 4 L-Methionine + 3 L-Histidine + 2 L-Tyrosine + 9 L-Isoleucine + 15 L-Leucine + 2 L-Tryptophan + 12 L-Proline + 6 L-Phenylalanine + 17 L-Valine => 498 ADP + 498 Orthophosphate + 166 AMP + 166 Diphosphate + Reduced Thioredoxin. Mtrx Protein Assembly, encoded by TXN2.
- 1400 H2O + 1400 ATP + 15 L-Glutamate + 26 L-Aspartate + 22 L-Alanine + 18 Glycine + 12 L-Asparagine + 6 L-Cysteine + 14 L-Glutamine + 31 L-Serine + 25 L-Threonine + 18 L-Lysine + 12 L-Arginine + 8 L-Methionine + 9 L-Histidine + 13 L-Tyrosine + 12 L-Isoleucine + 39 L-Leucine + 7 L-Tryptophan + 15 L-Proline + 20 L-Phenylalanine + 28 L-Valine => 1050 ADP + 1050 Orthophosphate + 350 AMP + 350 Diphosphate + Primed Glycogenin (Glycogenin-8[1,4-Glc]). Glycogenin Protein Assembly, encoded by GYG2 or GYG1.
- 175 H2O + 175 ATP + Primed Glycogenin (Glycogenin-8[1,4-Glc]) => 175 ADP + 175 Orthophosphate + 15 L-Glutamate + 26 L-Aspartate + 22 L-Alanine + 18 Glycine + 12 L-Asparagine + 6 L-Cysteine + 14 L-Glutamine + 31 L-Serine + 25 L-Threonine + 18 L-Lysine + 12 L-Arginine + 8 L-Methionine + 9 L-Histidine + 13 L-Tyrosine + 12 L-Isoleucine + 39 L-Leucine + 7 L-Tryptophan + 15 L-Proline + 20 L-Phenylalanine + 28 L-Valine. Protein Degradation, no gene assigned.
- 20.6508 H2O + 20.7045 ATP + 0.385872 L-Glutamate + 0.352607 L-Aspartate + 0.036117 GTP + 0.013183 Deoxyadenosine Triphosphate + 0.505626 L-Alanine + 0.538891 Glycine + 0.279425 L-Asparagine + 0.046571 L-Cysteine + 0.325996 L-Glutamine + 0.392525 L-Serine + 0.31269 L-Threonine + 0.592114 L-Lysine + 0.35926 L-Arginine + 0.153018 L-Methionine + 0.275194 D-Glucose 6-Phosphate + 0.023315 1-Phosphatidyl-1D-Myo-Inositol [hs] + 0.039036 Cytidine-5'-Triphosphate + 0.154463 Phosphatidylcholine [hs] + 0.055374 Phosphatidylethanolamine [hs] + 0.020401 Cholesterol + 0.002914 Phosphatidylglycerol [hs] + 0.011658 Cardiolipin [hs] + 0.009898 Deoxyguanosine-5'-Triphosphate + 0.009442 Deoxycytidine-5'-Triphosphate + 0.053446 Uridine-5'-TrIphosphate + 0.013091 Deoxythymidine-5'-Triphosphate + 0.005829 Phosphatidylserine [hs] + 0.126406 L-Histidine + 0.159671 L-Tyrosine + 0.286078 L-Isoleucine + 0.545544 L-Leucine + 0.013306 L-Tryptophan + 0.412484 L-Proline + 0.259466 L-Phenylalanine + 0.017486 Sphingomyelin [hs] + 0.352607 L-Valine => 20.6508 H+ + 20.6508 ADP + 20.6508 Orthophosphate. Generic Human Biomass Reaction, no gene assigned.
- 20.6508 H2O + 20.7045 ATP + 0.38587 L-Glutamate + 0.35261 L-Aspartate + 0.036117 GTP + 0.50563 L-Alanine + 0.53889 Glycine + 0.27942 L-Asparagine + 0.046571 L-Cysteine + 0.326 L-Glutamine + 0.39253 L-Serine + 0.31269 L-Threonine + 0.59211 L-Lysine + 0.35926 L-Arginine + 0.15302 L-Methionine + 0.27519 D-Glucose 6-Phosphate + 0.023315 1-Phosphatidyl-1D-Myo-Inositol [hs] + 0.039036 Cytidine-5'-Triphosphate + 0.15446 Phosphatidylcholine [hs] + 0.055374 Phosphatidylethanolamine [hs] + 0.020401 Cholesterol + 0.002914 Phosphatidylglycerol [hs] + 0.011658 Cardiolipin [hs] + 0.053446 Uridine-5'-TrIphosphate + 0.005829 Phosphatidylserine [hs] + 0.12641 L-Histidine + 0.15967 L-Tyrosine + 0.28608 L-Isoleucine + 0.54554 L-Leucine + 0.013306 L-Tryptophan + 0.41248 L-Proline + 0.25947 L-Phenylalanine + 0.017486 Sphingomyelin [hs] + 0.35261 L-Valine => 20.6508 H+ + 20.6508 ADP + 20.6508 Orthophosphate. Biomass maintenance reaction without replication precursors, no gene assigned.
- H2O + Dihydroceramide [hs] => Sphinganine + R Total. Alkaline Ceramidase 1 (Acer1) Or Alkaline Ceramidase 3 (Acer3), encoded by ACER1 or ACER3.
- 0.5 Fatty-Acid-Chylomicron-Pool + 0.5 Fatty-Acid-VLDL-Pool => Fatty-Acid-Uptake-Pool. HMR_0011, no gene assigned.
- 0.0001 Lauroyl Coenzyme A + 0.0024 Myristoyl Coenzyme A + 0.12 Palmitoyl Coenzyme A (N-C16:0 Coenzyme A) + 0.0001 Tetracosanoyl Coenzyme A + 0.0032 Adrenoyl Coenzyme A + 0.0001 Arachidoyl Coenzyme A + 0.0521 Arachidonoyl Coenzyme A + 0.0001 Palmitoleyl Coenzyme A + 0.0119 Alpha-Linolenoyl Coenzyme A + 0.003 Gamma-Linolenoyl Coenzyme A + 0.0025 Stearidonoyl Coenzyme A + 0.0023 Dihomo-Gamma-Linolenyl Coenzyme A + 0.0003 Eicosa-5,8,11,14,17-All-Cis-Pentaenoyl Coenzyme A + 0.281 Linoleic Coenzyme A + 0.0018 Docosa-7,10,13,16,19-All-Cis-Pentaenoyl Coenzyme A + 0.0016 (4Z,7Z,10Z,13Z,16Z)-Docosapentaenoyl Coenzyme A + 0.0081 Cervonyl Coenzyme A + 0.0384 Stearoyl Coenzyme A (N-C18:0 Coenzyme A) + 0.4226 Octadecenoyl Coenzyme A (N-C18:1 Coenzyme A) + 0.0001 (6Z,9Z)-Octadecadienoyl Coenzyme A + 0.0001 Cis-15-Tetracosenoyl Coenzyme A + 0.0001 Hexacosanoyl Coenzyme A + 0.0001 (8Z,11Z,14Z,17Z)-Eicosatetraenoyl Coenzyme A + 0.0001 Tetracosa-6,9,12,15,18-All-Cis-Pentaenoyl Coenzyme A + 0.0001 (9Z,12Z,15Z,18Z,21Z)-Tetracosapentaenoyl Coenzyme A + 0.0001 (9Z,12Z,15Z,18Z)-Tetracosatetraenoyl Coenzyme A + 0.0001 Tetracosa-6,9,12,15,18,21-All-Cis-Hexaenoyl Coenzyme A + 0.0001 Pentadecanoyl Coenzyme A + 0.0001 Heptadecanoyl Coenzyme A + 0.0001 Docosanoyl Coenzyme A + 0.0001 (11Z,14Z)-Icosadienoyl Coenzyme A + 0.0001 10Z,13Z,16Z-Docosatrienoyl Coenzyme A + 0.0001 10Z,13Z,16Z,19Z-Docosatetraenoyl Coenzyme A + 0.0001 12Z,15Z,18Z,21Z-Tetracosatetraenoyl Coenzyme A + 0.0001 11Z-Eicosenoyl Coenzyme A + 0.0001 Docosenoyl Coenzyme A + 0.0001 Tridecanoyl Coenzyme A + 0.0001 9E-Tetradecenoyl Coenzyme A + 0.0001 Cis-Myrist-7-Enoyl Coenzyme A + 0.0001 5Z-Tetradecenoyl Coenzyme A + 0.0229 7Z-Hexadecenoyl Coenzyme A + 0.0001 10Z-Heptadecenoyl Coenzyme A + 0.0001 9Z-Heptadecenoyl Coenzyme A + 0.0001 13Z-Octadecenoyl Coenzyme A + 0.0217 11Z-Octadecenoyl Coenzyme A + 0.0001 9E-Octadecenoic Acid + 0.0001 7Z-Octadecenoyl Coenzyme A + 0.0001 Nonadecanoyl Coenzyme A + 0.0001 13Z-Eicosenoyl Coenzyme A + 0.0001 9Z-Eicosenoyl Coenzyme A + 0.0001 8Z,11Z-Eicosadienoyl Coenzyme A + 0.0001 5Z,8Z,11Z-Eicosatrienoyl Coenzyme A + 0.0001 Heneicosanoyl Coenzyme A + 0.0001 11Z-Docosenoyl Coenzyme A + 0.0001 Tricosanoyl Coenzyme A + 0.0001 17Z-Hexacosenoyl Coenzyme A + 0.0001 11Z,14Z,17Z-Eicosatrienoyl Coenzyme A + 0.0001 13Z,16Z,19Z-Docosatrienoyl Coenzyme A + 0.0001 13Z,16Z-Docosadienoyl Coenzyme A => Acyl Coenzyme A-Bile-Pc-Pool. HMR_0553, no gene assigned.
- 0.12 1-Hexadecanoyl-Sn-Glycero-3-Phosphate + 0.0001 1-(9Z-Hexadecenoyl)-Glycero-3-Phosphate + 0.0384 1-Octadecanoyl-Sn-Glycero-3-Phosphate + 0.4226 1-(9Z-Octadecenoyl)-Sn-Glycero-3-Phosphate + 0.281 1-(9Z,12Z-Octadecadienoyl)-Glycero-3-Phosphate + 0.0521 1-(5Z,8Z,11Z,14Z-Eicosatetraenoyl)-Sn-Glycero-3-Phosphate + 0.0001 1-Dodecanoyl-Glycero-3-Phosphate + 0.0001 1-Tridecanoyl-Sn-Glycero-3-Phosphate (Ammonium Salt) + 0.0024 1-Tetradecanoyl-Sn-Glycero-3-Phosphate + 0.0001 1-(9Z-Tetradecenoyl)-Glycero-3-Phosphate + 0.0001 1-Acylglycerol-3P-7-Tetrade + 0.0001 1-Acylglycerol-3P-5-Tetrade + 0.0001 1-Pentadecanoyl-Glycero-3-Phosphate + 0.0229 1-Acylglycerol-3P-7-Hexade + 0.0001 1-Heptadecanoyl-Glycero-3-Phosphate + 0.0001 1-Acylglycerol-3P-10-Heptade + 0.0001 1-(9Z-Heptadecenoyl)-Sn-Glycero-3-Phosphate (Ammonium Salt) + 0.0001 1-Acylglycerol-3P-13-Octade + 0.0217 1-Acylglycerol-3P-Cis-Vac + 0.0001 1-Acylglycerol-3P-9-Octade + 0.0001 1-Acylglycerol-3P-7-Octade + 0.0001 1-Acylglycerol-3P-6,9-Octa + 0.0001 1-Nonadecanoyl-Glycero-3-Phosphate + 0.0001 1-Eicosanoyl-Glycero-3-Phosphate + 0.0001 1-Acylglycerol-3P-13-Eicose + 0.0001 1-(11Z-Eicosenoyl)-Glycero-3-Phosphate + 0.0001 1-Acylglycerol-3P-9-Eicose + 0.0001 1-Acylglycerol-3P-8,11-Eico + 0.0001 1-Acylglycerol-3P-5,8,11-Eico + 0.0001 1-Heneicosanoyl-Glycero-3-Phosphate + 0.0001 1-Docosanoyl-Glycero-3-Phosphate + 0.0001 1-Acylglycerol-3P-13-Docose + 0.0001 1-(11Z-Docosenoyl)-Glycero-3-Phosphate + 0.0001 1-Acylglycerol-3P-Trico + 0.0001 1-Acylglycerol-3P-Tetraco + 0.0001 1-Acylglycerol-3P-15-Tetra + 0.0001 1-Acylglycerol-3P-Hexacosa + 0.0001 1-Acylglycerol-3P-Hexecose + 0.0119 1-(9Z,12Z,15Z-Octadecatrienoyl)-Glycero-3-Phosphate + 0.0025 1-(6Z,9Z,12Z,15Z-Octadecatetraenoyl)-Glycero-3-Phosphate + 0.0001 1-Acylglycerol-3P-8,11,14,17-Eico + 0.0003 1-(5Z,8Z,11Z,14Z,17Z-Eicosapentaenoyl)-Glycero-3-Phosphate + 0.0018 1-Acylglycerol-3P-7,10,13,16,19-Docosa + 0.0001 1-Acylglycerol-3P-9,12,15,18,21-Tetra + 0.0001 1-Acylglycerol-3P-6,9,12,15,18,21-Tetra + 0.0081 1-(4Z,7Z,10Z,13Z,16Z,19Z-Docosahexaenoyl)-Glycero-3-Phosphate + 0.0001 1-Acylglycerol-3P-11,14,17-Eico + 0.0001 1-Acylglycerol-3P-13,16,19-Doco + 0.0001 1-Acylglycerol-3P-10,13,16,19-Doco + 0.0001 1-Acylglycerol-3P-12,15,18,21-Tetra + 0.003 1-(6Z,9Z,12Z-Octadecatrienoyl)-Glycero-3-Phosphate + 0.0023 1-(8Z,11Z,14Z-Eicosatrienoyl)-Glycero-3-Phosphate + 0.0032 1-(7Z,10Z,13Z,16Z-Docosatetraenoyl)-Glycero-3-Phosphate + 0.0001 1-Acylglycerol-3P-9,12,15,18-Tetraco + 0.0001 1-Acylglycerol-3P-6,9,12,15,18-Tetraco + 0.0016 1-Acylglycerol-3P-4,7,10,13,16-Docosa + 0.0001 1-(11Z,14Z-Eicosadienoyl)-Glycero-3-Phosphate + 0.0001 1-(13Z,16Z-Docosadienoyl)-Glycero-3-Phosphate + 0.0001 1-Acylglycerol-3P-10,13,16-Docosa => 1-Acylglycerol-3P-Bile-Pc-Pool. HMR_0561, no gene assigned.
- CoA + 4(R)-Hydroxy-Dodec-6Z-Enoate => Oxygen + H+ + Trans-Dodec-2-Enoyl Coenzyme A. HMR_1185, no gene assigned.
- CoA + 4(S)-Hydroxy-Dodec-6Z-Enoate => Oxygen + H+ + Trans-Dodec-2-Enoyl Coenzyme A. HMR_1227, no gene assigned.
- VLDL-Remnant (Very Low-Density Lipoprotein) => 1-Phosphatidyl-1D-Myo-Inositol [hs] + 2165 Phosphatidylcholine [hs] + 185 Phosphatidylethanolamine [hs] + 500 Cholesterol + 165 1-Acyl-Sn-Glycero-3-Phosphocholine [hs] + 1645 Cholesterol Ester [hs] + 755 Sphingomyelin [hs] + ApoB100 + 7 ApoE. HMR_5243, no gene assigned.
- 2280 H2O + 2280 ATP + ApoB100 => 2280 ADP + 2280 Orthophosphate + 298 L-Glutamate + 233 L-Aspartate + 275 L-Alanine + 207 Glycine + 247 L-Asparagine + 25 L-Cysteine + 230 L-Glutamine + 392 L-Serine + 300 L-Threonine + 357 L-Lysine + 150 L-Arginine + 79 L-Methionine + 115 L-Histidine + 151 L-Tyrosine + 285 L-Isoleucine + 533 L-Leucine + 37 L-Tryptophan + 171 L-Proline + 224 L-Phenylalanine + 252 L-Valine. Protein Degradation, no gene assigned.
- 110 Cytidine-5'-Diphosphate-Diacylglycerol [hs] + 425 Phosphatidylcholine [hs] + 30 Phosphatidylethanolamine [hs] + 680 Cholesterol + 25 1-Acyl-Sn-Glycero-3-Phosphocholine [hs] + 1515 Cholesterol Ester [hs] + 160 Sphingomyelin [hs] + ApoB100 => LDL (Low-Density Lipoprotein). HMR_5239, no gene assigned.
- LDL (Low-Density Lipoprotein) => 680 Cholesterol + 1515 Cholesterol Ester [hs] + LDL-Remnant (Low-Density Lipoprotein). Lipoprotein Lipase, encoded by LPL.
- 20.6508 H2O + 20.7045 ATP + 0.27519 D-Glucose 6-Phosphate + 0.023315 1-Phosphatidyl-1D-Myo-Inositol [hs] + 0.15446 Phosphatidylcholine [hs] + 0.055374 Phosphatidylethanolamine [hs] + 0.020401 Cholesterol + 0.002914 Phosphatidylglycerol [hs] + 0.011658 Cardiolipin [hs] + 0.005829 Phosphatidylserine [hs] + 0.017486 Sphingomyelin [hs] => 20.6508 H+ + 20.6508 ADP + 20.6508 Orthophosphate. Biomass maintenance reaction without replication, transcription, and translation precursors, no gene assigned.
- 90 Phosphatidylcholine [hs] + 25 Phosphatidylethanolamine [hs] + 20 Cholesterol + 30 Phosphatidylserine [hs] + 160 Cholesterol Ester [hs] + 75 Sphingomyelin [hs] + 2 Apoa1 => HDL (High-Density Lipoprotein). HMR_5234, no gene assigned.
- HDL (High-Density Lipoprotein) => 20 Cholesterol + 160 Cholesterol Ester [hs] + HDL-Remnant (High-Density Lipoprotein). Lipoprotein Lipase, encoded by LPL.
- 0.0024 1-Alkyl 2-Acylglycerol 3-Phosphocholine [hs] + 0.0008 1-Alkenyl 2-Acylglycerol 3-Phosphoethanolamine Plasmalogen [hs] + 0.0016 1-Phosphatidyl-1D-Myo-Inositol [hs] + 0.19 Diglyceride [hs] + 0.0092 Phosphatidylcholine [hs] + 0.0034 Phosphatidylethanolamine [hs] + 0.005 Cholesterol + 0.0006 1-Acyl-Sn-Glycero-3-Phosphocholine [hs] + 0.0002 Phosphatidylserine [hs] + 0.34 Cholesterol Ester [hs] + 0.0004 Sphingomyelin [hs] + 0.005 Fatty-Acid-Ld-Tg1-Pool + 0.44 Triacylglycerol-Ld-Pool + 0.0014 1-Acyl-Sn-Glycero-3-Phosphoethanolamine => Lipid-Droplet. HMR_0031, encoded by PLIN3 or FITM1 or PLIN2 or PLIN4 or PLIN1 or BSCL2 or CIDEA or FITM2.
- Lipid-Droplet => 0.0024 1-Alkyl 2-Acylglycerol 3-Phosphocholine [hs] + 0.0008 1-Alkenyl 2-Acylglycerol 3-Phosphoethanolamine Plasmalogen [hs] + 0.0016 1-Phosphatidyl-1D-Myo-Inositol [hs] + 0.19 Diglyceride [hs] + 0.0092 Phosphatidylcholine [hs] + 0.0034 Phosphatidylethanolamine [hs] + 0.005 Cholesterol + 0.0006 1-Acyl-Sn-Glycero-3-Phosphocholine [hs] + 0.0002 Phosphatidylserine [hs] + 0.34 Cholesterol Ester [hs] + 0.0004 Sphingomyelin [hs] + 0.005 Fatty-Acid-Ld-Tg1-Pool + 0.44 Triacylglycerol-Ld-Pool + 0.0014 1-Acyl-Sn-Glycero-3-Phosphoethanolamine. HMR_0032, encoded by PRKACA or PRKACB or PRKACG or FABP4 or PPP1CA or PPP1CC or PPP1CB.
- 0.25 Phosphatidylcholine [hs] + 0.25 Phosphatidylethanolamine [hs] + 0.5 Bile-Pc-Pool => Phospholipids-Extracellular-Pool. HMR_0477, no gene assigned.
- 158 H2O + 158 ATP + ApoE => 158 ADP + 158 Orthophosphate + 40 L-Glutamate + 11 L-Aspartate + 39 L-Alanine + 18 Glycine + L-Asparagine + 2 L-Cysteine + 32 L-Glutamine + 14 L-Serine + 12 L-Threonine + 13 L-Lysine + 34 L-Arginine + 8 L-Methionine + 2 L-Histidine + 4 L-Tyrosine + 2 L-Isoleucine + 41 L-Leucine + 8 L-Tryptophan + 8 L-Proline + 4 L-Phenylalanine + 24 L-Valine. Protein Degradation, no gene assigned.
- Chylomicron-Remnant => 1-Phosphatidyl-1D-Myo-Inositol [hs] + Phosphatidylcholine [hs] + Phosphatidylethanolamine [hs] + 2 Cholesterol + 1-Acyl-Sn-Glycero-3-Phosphocholine [hs] + Phosphatidylserine [hs] + 3 Cholesterol Ester [hs] + Sphingomyelin [hs] + ApoE + 90 Triacylglycerol-Ld-Pool + ApoB48. HMR_5247, no gene assigned.
- Tag-Extraction => 0.5 Triglyceride [hs] + 0.5 Tags-Chylomicron-Pool. HMR_9022, no gene assigned.
Boundary reactions, no compartment, leaves the system: 13-Cis-Oxo-Retinoic Acid; 13-Cis-Retinoate; Protein Asparagine; Alpha-Tocotrienol; Core 5; Core 7; Core 8; Deoxyadenosine Triphosphate; Deoxycytidine-5'-Triphosphate; Deoxyguanosine-5'-Triphosphate; Disialyl-T Antigen; Deoxythymidine-5'-Triphosphate; Ethanolamine Phosphate; GlcNac-Alpha-1,4-Core 2; Glycophosphatidylinositol (Gpi) Signal Sequence (C-Terminal Peptide); 4 Hydroxy Retinoic Acid; 2-Keto-3-Deoxy-D-Glycero-D-Galactononic Acid; Melanin; ((N-Acetyl-D-Glucosaminyl)5-(Alpha-D-Mannosyl)2-Beta-D-Mannosyl-Diacetylchitobiosyl)-L-Asparagine (Protein); 4-Oxo-13-Cis-Retinoate; Protein-Linked Serine Or Threonine Residue (O-Glycosylation Site); Protein-Linked Serine Residue (Glycosaminoglycan Attachment Site); Spermine; Sialyl-Tn Antigen; (+)-Gama-Tocopherol; L-Citrulline; Calcitriol; 4-Aminobutanoate; 5(S)-Hydroperoxyeicosatetraenoic Acid; Taurine; Palmitoyl Coenzyme A (N-C16:0 Coenzyme A); S-Sulfo-L-Cysteine; Ubiquinol-10; Trans-4-Hydroxy-L-Proline; L-Cystine; Anthranilate; Folate; Nicotinamide; (R)-Pantothenate; L-Ascorbate; Iinosine-5'-Triphosphate; Adenosine-5'-Diphosphate-D-Ribose 2-Phosphate; 2-Oxoglutarate; Band Membrane Protein (Methylated, Universal, Erythrocyte -> 2.1,3,4.1); Formate; 1D-Myo-Inositol 1,3,4,5-Tetrakisphosphate; 1D-Myo-Inositol 1,4,5-Trisphosphate; (1R,2R,3R,4R,5R,6S)-2,3,5,6-Tetrahydroxy-4-(Phosphonatooxy)Cyclohexyl Phosphate; N-Acetylmethionine; Nitrite; Tachysterol 3; (2S,3R)-2-Azaniumyl-3-Hydroxyoctadecyl Phosphate; Sphingosine 1-Phosphate; 6-Hydroxydopamine-Quinone; Phytosphingosine-1-Phosphate; Phosphocreatine; Thiamin; All-Trans-Retinoate; 2-Hydroxyhexadecanal; 15S-Hydroperoxyeicosatetraenoate; 3-Dehydrochenodeoxychollyc acid; 7oxo-3alpha-hydroxy-5beta-cholan-24-oic acid; 3-Dehydrocholic acid; 3oxo-7alpha,12alpha-Dihydroxy-5beta-cholan-24-oic acid; 3-dehydro-Deoxycholate; 3-dehydro-Lithocholate; Cholic acid-24glucuronide, CA-24G; Cholic acid 3-sulfate; Chenodeoxycholic acid-24glucuronide, CDCA-24G; Chenodeoxycholic acid-3glucuronide, CDCA-3G; Deoxycholic acid-24glucuronide, CDA-24G; Deoxycholic acid-3glucuronide, CDA-3G; Deoxycholic acid 3-sulfate; Glycocholic acid 3-sulfate; Glycochenodeoxycholic acid 3-sulfate; Glycodeoxycholic acid 3-sulfate; Glycoursodeoxycholic acid 3-sulfate; Hyocholic acid-24glucuronide, HCA-24G; Hyocholic acid-6glucuronide, HCA-6G; Hyodeoxycholic acid-24glucuronide, HDCA-24G; Hyodeoxycholic acid-6glucuronide, HDCA-6G; Hyocholic acid; gamma-Muricholate; Lithocholic acid-24glucuronide, CDCA-24G; Lithocholic acid-3glucuronide, CDCA-3G; Lithocholic acid 3-sulfate; Taurocholic acid 3-sulfate; Taurochenodeoxycholic acid 3-sulfate; Taurodeoxycholic acid 3-sulfate; Taurohyocholic acid; N-(3alpha,6alpha,7alpha-Trihydroxy-5beta-cholan-24-oyl)taurine; Tauroursodeoxycholic acid 3-sulfate; Ursodeoxycholic acid 3-sulfate; 5-S-Glutathionyl-L-Dopa; 5-S-Cysteinyldopa; 4-S-Glutathionyl-5,6-Dihydroxyindoline; 5,6-Indolequinone-2-Carboxylate; Indole-5,6-Quinone; 5-S-Cysteinyldopamine; 5-S-Glutathionyl-Dopamine; Dopaminochrome; Dopamine; Serotonin; Adrenaline; Acetylcholine; Histamine; Kynurenic Acid; Norepinephrine; Tyramine; L-Kynurenine; 5-Methyltetrahydrofolate; 5,6,7,8-Tetrahydrofolate; DNA 5-Methylcytosine; Cob(Ii)Alamin; Cob(I)Alamin; 1-Alpha,24R,25-Trihydroxyvitamin D2; Biotin; 3,7-Dimethyluric acid; 1,7-Dimethyluric acid; 1-Methyluric acid; 7-Methyluric acid; 1,3,7-Trimethyluric acid; 5-Acetylamino-6-amino-3-methyluracil.
Boundary reactions, hs, leaves the system: Deacylated-(Phosphoethanolaminyl-Dimannosyl),(Phosphoethanolaminyl)-Mannosyl-Glucosaminyl-Acylphosphatidylinositol; Deacylated-Glycophosphatidylinositol (Gpi)-Anchored Protein; M3Gacpail Prot Heparan Sulfate; ({[(mannosyl),(phosphoethanolaminyl)]-dimannosyl},{phosphoethanolaminyl})-mannosyl-glucosaminyl-acylphosphatidylinositol-Protein (M4B); Phosphatidylethanolamine; Phosphatidylcholine; Chylomicron Lipoprotein; Ganglioside Gm1; Gda1 Hs; Gd3; 1-Phosphatidyl-1D-Myo-Inositol 3,5-Bisphosphate; Cardiolipin.
Boundary reactions, no compartment, both ways: T-Antigen (Core 1); 10-Formyltetrahydrofolate; 10-Formyltetrahydrofolate-[Glu](5); 10-Formyltetrahydrofolate-[Glu](6); 10-Formyltetrahydrofolate-[Glu](7); Fatty Acid 11-Cis-Retinol; 13-Cis-Retinoyl Glucuronide; 24R,25-Dihyoxyvitamin D2; (24R)-24,25-Dihydroxycalciol; 2-Hydroxy-4-Nitrophenolate; 25-Hydroxyvitamin D2; Calcidiol; 2-Hydroxybutyrate; 2-Methylcitrate; 3,4-Dihydroxyphenylethyleneglycol; L-Dopa; 3,5-Cyclic Guanosine Monophosphate; (S)-3-Aminoisobutyric Acid; D-3-Amino-Isobutanoate; 3-Methylimidazoleacetic Acid; 4-Hydroxy Debrisoquine; 4-Hydroxyphenylacetate; 4-Hydroxy Tolbutamide; 4-Nitrophenolate; 4-Pyridoxate; 17Beta-Hydroxy-5Alpha-Androstan-3-One; 5Alpha-Dihydrotestosterone Glucuronide; 5Alpha-Dihydrotestosterone Sulfate; Pentaglutamyl Folate (Dhf); 5-Formyltetrahydrofolate; 5-Hydroxy Omeprazole; 5-Hydroxy-L-Tryptophan; 5-Methyltetrahydrofolate; Pentaglutamyl Folate (Thf); Hexaglutamyl Folate (Dhf); 6-Beta-Hydroxy Testosterone; Hexaglutamyl Folate (Thf); Heptaglutamyl Folate (Dhf); Heptaglutamyl Folate (Thf); Fatty Acid 9-Cis-Retinol; L-Arabinitol; Acetone; Acetylcholine; Adenosine Diphosphate; Adenosine-5'-Diphosphate-D-Ribose 2-Phosphate; Adrenic Acid; Adrenaline; Aflatoxin B1; 3Alpha-Hydroxy-5Beta-Androstan-17-One 3-Glucosiduronic Acid; Beta-Alanine; D-Alanine; Aldosterone; Adenosine Monophosphate; Androsterone; Androsterone 3-Glucosiduronic Acid; Antipyrine; Alpha-Pinene Oxide; (+)-Alpha-Pinene; (20S)-20-Hydroxypregn-4-En-3-One; Aquacob(III)Alamin; Arachidic Acid; Arachidonate; L-Ascorbate; D-Aspartate; Adenosine Triphosphate; (+)-Alpha-Tocopherol; Alpha-Tocotrienol; (R)-3-Hydroxybutyrate; Bis(Beta-Glucosyluronate)Bilirubin; Mono(Glucosyluronic Acid)Bilirubin; Bilirubin; Biocytin; 3,5-Cyclic Adenosine Monophosphate; Beta-Carotene; (-)-Trans-Carveol; Choline; Cholate; Cholesterol; Chitin; Docosapentaenoic Acid; Cytidine 5'-Monophosphate; Carbon Monoxide; Coumarin; Creatine; L-Carnitine; Cortisol; Corticosterone; Cervonic Acid, C22:6 N-3; Hydrogen Cyanide; (4Z,7Z,10Z,13Z,16Z)-Docosa-4,7,10,13,16-Pentaenoic Acid; Debrisoquine; Glycochenodeoxycholate; Dehydroascorbide; 3Beta-Hydroxyandrost-5-En-17-One 3-Sulfate; 7,8-Dihydrofolate; Dihomo-Gamma-Linolenate; Demethylated Antipyrine; 2,6 Dimethylheptanoyl Carnitine; Dopamine; Aflatoxin B1 Exo-8,9-Epoxide; Ebastine; Hydroxylated Ebastine; Omega-3-Arachidonic Acid; (9E)-Octadecenoic Acid; Estradiol; 17Beta-Estradiol 3-Glucosiduronic Acid; 16-Glucuronide-Estriol; Estrone 3-Glucosiduronic Acid; Estrone 3-Sulfate; L-Fucose; Glycocholate; Guanosine-5'-Diphosphate; 5-L-Glutamyl-L-Alanine; (S)-Glycerate; Glycogen, Structure 2 (Glycogenin-1,6-{7[1,4-Glc], 4[1,4-Glc]}); Glycogen, Structure 4 (Glycogenin-1,6-{2[1,4-Glc], [1,4-Glc]}); Glycogen, Structure 5 (Glycogenin-2[1,4-Glc]); Guanosine-5'-Monophosphate; Guanosine; Glutathione Disulfide (Oxidized Glutathione); Reduced Glutathione; Guanosine-5'-Triphosphate; Hydrogen Peroxide; Hyaluronan; Hyaluronan Biosynthesis, Precursor 1; Bicarbonate; Umbelliferone; Hexadecanoate (N-C16:0); Hexadecenoate (N-C16:1); 4-Hydroxyestradiol; Cerotic Acid; Histamine; L-Homoserine; Margaric Acid; Heparan Sulfate Proteoglycan; 6 Alpha Hydroxy Taxol/ 6 Alpha Hydroxy Paclitaxel; Iodide; Inosine-5'-Diphosphate; Inosine-5'-Monophosphate; Myo-Inositol; Keratan Sulfate I; Keratan Sulfate I, Degradation Product 1; Keratan Sulfate Ii (Core 2-Linked); Keratan Sulfate Ii (Core 4-Linked); (R)-Lactate; L-Cystine; Leukotriene A4; Leukotriene B4; Leukotriene C4; Leukotriene D4.
Boundary reactions, no compartment, both ways: Leukotriene E4; Leukotriene F4; Lignocerate; Limonene; Lipoate; Linoelaidic Acid (All Trans C18:2); Linoleate; Alpha-Linolenate; Gamma-Linolenate; Methanol; 3-Mercaptolactate-Cysteine Disulfide; Methylglyoxal; N-Acetyl-Beta-D-Glucosaminyl-1,2-Alpha-D-Mannosyl-1,3-(N-Acetyl-Beta-D-Glucosaminyl-1,2-Alpha-D-Mannosyl-1,6)-(N-Acetyl-Beta-D-Glucosaminyl-1,4)-Beta-D-Mannosyl-1,4-N-Acetyl-Beta-D-Glucosaminyl-R; Nicotinamide Adenine Dinucleotide; Nicotinamide Adenine Dinucleotide Phosphate; Nicotinamide; Nifedipine; Nitric Oxide; Naphthalene; Norepinephrine; Nervonic Acid; Superoxide; Octadecanoate (N-C18:0); Octadecenoate (N-C18:1); Octanoate (N-C8:0); Omeprazole; Naphthalene Epoxide; Oxalate; Peptidyl-L-Lysine; Perillyl Alcohol; (2S)-4-Carbamoyl-2-(2-Phenylacetamido)Butanoate; Phytanate; Progesterone; Prostaglandin D2; Prostaglandin E1; Prostaglandin E2; Prostaglandin F2Alpha; Pentadecanoic Acid; D-Ribitol; Fatty Acid Retinol; Retinol; 9-Cis-Retinol; 11-Cis-Retinol; All-Trans-Retinoate; Retinoyl Glucuronide; R Total; R Total 2 Position; R Total 3 Position; Pa6; De-Fuc Form Of Pa6; Sarcosine; Selenate; (S)-3-Sulfonatolactate; (2S,3R)-2-Azaniumyl-3-Hydroxyoctadecyl Phosphate; Sphingosine 1-Phosphate; Serotonin; Starch, Structure 1 (1,6-{7[1,4-Glc], 4[1,4-Glc]}); Starch, Structure 2 (1,6-{2[1,4-Glc], [1,4-Glc]}); Stearidonic Acid C18:4, N-3; D-Tagatose; Paclitaxel; Taurocholic acid; Thiocyanate; Taurochenodeoxycholate; 6Z,9Z,12Z,15Z,18Z,21Z-Tetracosahexaenoic Acid; 9Z,12Z,15Z,18Z,21Z-Tetracosapentaenoic Acid; 6Z,9Z,12Z,15Z,18Z-Tetracosapentaenoic Acid; 9Z,12Z,15Z,18Z-Tetracosatetraenoic Acid; 5,6,7,8-Tetrahydrofolate; Thiamin Monophosphate; Thiamine-Triphosphate; Thymine; L-Thyroxine; Timnodonic Acid C20:5, N-3; Tolbutamide; 3,3,5-Triiodo-L-Thyronine; Triiodothyronine Sulfate; Testosterone; Testosterone 3-Glucosiduronic Acid; Thiosulfate; Tetradecanoic Acid; Thromboxane A2; Tyr-194 Of Apo-Glycogenin Protein (Primer For Glycogen Synthesis); Uridine Diphosphate; Uridine-5'-Monophosphate; Urate; Uridine-5'-TrIphosphate; Vaccenic Acid; Vitamin D2; Calciol; Omega Hydroxy Dodecanoate (N-C12:0); Omega Hydroxy Hexadecanoate (N-C16:0); W Hydroxy Testosterone; Omega Hydroxy Tetradecanoate (N-C14:0); (24S)-7Alpha,24-Dihydroxycholesterol; 7Alpha,25-Dihydroxycholesterol; 7Alpha,27-Dihydroxycholesterol; Xylitol; (+)-Gama-Tocopherol; 4-Aminobutanal; N-Acetyl-D-Mannosamine; 7,8-Dihydroneopterin 3-Triphosphate; Cytidine-5'-Triphosphate; Dgmp; Deoxyguanosine-5'-Triphosphate; Glycerone; Dihydroxyacetone Phosphate; Deoxythymidine-5'-Phosphate; Deoxythymidine-5'-Triphosphate; Flavin Adenine Dinucleotide Oxidized; Formaldehyde; D-Glucose 1-Phosphate; Isomaltose, Brachiose; Hydrosulfide; 4-Nitrophenyl-Phosphate; Dihydroneopterin; 3-Keto-Beta-D-Galactose; Lactose-6P; Galactosylglycerol; 3-Ketolactose; Gamma-Glutamyl-Beta-Cyanoalanine; Uroporphyrinogeni; Coproporphyrinogen I; Gamma-Glutamyl-3-Aminopropiononitrile; Gm2-Pool; Gm1-Pool; Iinosine-5'-Triphosphate; Orotate; 5-Phospho-Alpha-D-Ribose 1-Diphosphate; Pyridoxal 5-Phosphate; Uridine-5'-Diphosphate-Glucose; Sulfite; Spermine; Prostaglandin H2; Prostaglandin I2; Cytidine-5'-DIphosphate; Deoxythymidine-5'-Diphosphate; L-3-Cyanoalanine; Albumin; Antichymotrypsin; Antitrypsin; Apoa1; L-Citrulline; Xanthurenic Acid; Fibrinogen; Haptoglobin; Plasminogen; Prothrombin; Apotransferin; Chitobiose.
Boundary reactions, no compartment, both ways: Chenodeoxycholate; Taurolithocholate; Glycolithocholate; Tauroursodeoxycholate; Glycoursodeoxycholate; Sulfochenodeoxycholate; Lithocholate; Ursodeoxycholate; Sulfoglycolithocholate; 3,3',5'-Triiodothyronine; 9S,11,15S-Trihydroxy-Thromboxa-5Z,13E-Dien-1-Oic Acid; Prostaglandin-A1; Prostaglandin-A2; Prostaglandin-B1; Prostaglandin-B2; Prostaglandin-C1; Prostaglandin-C2; Prostaglandin-E3; Prostaglandin-F1Alpha; Prostaglandin-G2; Malonyl Coenzyme A; Arachidoyl Coenzyme A; Coenzyme A; 3-Oxodocosanoyl Coenzyme A; Spermine Monoaldehyde; Spermidine Monoaldehyde 2; Spermidine Dialdehyde; Hypothiocyanite; Spermine Dialdehyde; Spermidine Monoaldehyde 1; Maltopentaose; Beta-Casomorphin; Beta-Casomorphin (1-6); Neocasomorphin; Neocasomorphin (1-5); Apelin-13; Apelin (1-12); Maltoheptaose; Maltodecaose; Maltononaose; Cyanosulfurous Acid Anion; Cyanate; 2,3-Cyclic Uridine-5'-Monophosphate; 3-Uridine-5'-Monophosphate; Kinetensin; Kinetensin 1-7; Kinetensin 1-8; Neuromedin N; Neuromedin N (1-4); Kinetensin 1-3; Kinetensin 4-8; N-Acetyl-Seryl-Aspartyl-Lysyl-Proline; N-Acetyl-Seryl-Aspartate; Lysyl-Proline; Hypochlorous Acid; Nitryl Chloride; Gama-Cehc-Glucuronide; Gama-Carboxyethyl-Hydroxychroman; Uridine-5'-Diphosphate-D-Galactose; Alloxan; Cytidine-5'-Diphosphate-Ethanolamine; 1,2-Diacyl-Sn-Glycerol (Didodecanoyl, N-C12:0); Alpha-Cehc-Glucuronide; 3'-Carboxy-Alpha-Chromanol; (5Z,9E,14Z)-(8Xi,11R,12S)-11,12-Epoxy-8-Hydroxyicosa-5,9,14-Trienoate; 3-Hydroxy Butyryl Carnitine; 3-Hydroxydodecanoylcarnitine; 3-Hydroxydecanoylcarnitine; 3-Hydroxyhexadecenoylcarnitine; 3-Hydroxyhexadecanoylcarnitine; 3-Hydroxy-Isovaleryl Carnitine; 3-Hydroxyoctadecadienoylcarnitine; 3-Hydroxyoctadecanoyl Carnitine; 3-Hydroxy-Octadecenoyl Carnitine; 3-Hydroxy-Tetradecanoyl Carnitine; 3-Hydroxy Tetradecenoyl-7-Carnitine; Decenoyl Carnitine; Decanoyl Carnitine; Sebacoyl Carnitine; Dodecanedioyl Carnitine; Hexadecanedioic Acid Mono-L-Carnitine Ester; Malonyl Carnitine; Butyryl Carnitine; Succinyl Carnitine; Tiglyl Carnitine; Glutaryl Carnitine; Hexanoyl Carnitine; Adipoyl Carnitine; Octenoyl Carnitine; Octanoyl Carnitine; Suberyl Carnitine; Dodecenoyl Carnitine; Lauroyl Carnitine; Decadienoyl Carnitine; 13-Docosenoate; Docosanoic Acid; Docosanedioicacid; Isovaleryl Carnitine; Tetradecadienoyl Carnitine; Tetradecenoyl Carnitine; Trans-4-Hydroxy-L-Proline; Adenosylcobalamin; D-Alanyl-D-Alanine; Beta-Glucans; Carnosine; Deoxycholate; Beta Glucan-Glycocholate Complex; Beta Glucan-Taurocholic Acid Complex; Beta Glucan-Taurodeoxycholic Acid Complex; Glycyl-Glycine; Glycylsarcosine; Gums; Guar Gum-Deoxyxholic Acid Complex; Guar Gum-Glycocholate Complex; Guar Gum-Taurocholic Acid Complex; Leucyl-Glycine; Leucylleucine; Pectin; Pectin-Deoxycholic Acid Complex; Pectin-Glycocholate Complex; Pectin-Taurocholic Acid Complex; Psyllium; Psillium-Glycocholic Acid Complex; Psyllium-Taurocholic Acid Complex; Psyllium-Taurodeoxycholic Acid Complex; Taurodeoxycholic Acid; Cysteamine; Dephospho Coenzyme A; Flavin Mononucleotide; Hypotaurine; Hydroxide Ion; Pantetheine 4-Phosphate; Pantetheine; Ubiquinone-10; 5(S)-Hydroperoxyeicosatetraenoic Acid; 3-(4-Hydroxyphenyl)Pyruvate; 3-Methyl-2-Oxobutanoate; 3-Methyl-2-Oxopentanoate; 4-Methyl-2-Oxopentanoate; 5-Methylthioadenosine; 5-Oxoprolinate; S-Adenosyl-L-Homocysteine; 5-Amino-1-(5-Phospho-D-Ribosyl)Imidazole-4-Carboxamide; Anthranilate; N-Carbamoyl-L-Aspartate; L-Iduronate; 2-Phospho-D-Glycerate; 5-Hydroxyindoleacetate; N-Carbamoyl-Beta-Alaninate; Choline Phosphate.